KBase model GCF_000747525.1: Pentose phosphate pathway
Organism: Sphingobacterium sp. ML3W
10 reactions and 10 genes.
The model file names no subsystems; reactions are grouped by the subsystem or pathway that their identifiers have in BiGG, VMH, KEGG or MetaCyc, so a group may be only a fragment of its pathway.

- ATP + D-Ribose <-> ADP + H+ + ribose-5-phosphate in the cytosol. ATP:D-ribose 5-phosphotransferase (EC 2.7.1.15), encoded by KO02_RS05445. KEGG R01051.
- ribose-5-phosphate <-> D-Ribulose5-phosphate in the cytosol. D-ribose-5-phosphate aldose-ketose-isomerase (EC 5.3.1.6), encoded by KO02_RS03830. KEGG R01056.
- D-Ribulose5-phosphate <-> D-Xylulose5-phosphate in the cytosol. D-Ribulose-5-phosphate 3-epimerase (EC 5.1.3.1), encoded by KO02_RS13725. KEGG R01529.
- Glyceraldehyde3-phosphate + Sedoheptulose7-phosphate <-> ribose-5-phosphate + D-Xylulose5-phosphate in the cytosol. Sedoheptulose-7-phosphate:D-glyceraldehyde-3-phosphate glycolaldehyde transferase (EC 2.2.1.1), encoded by KO02_RS18020 or KO02_RS18015. KEGG R01641.
- ATP + ribose-5-phosphate <-> AMP + H+ + PRPP in the cytosol. ATP:D-ribose-5-phosphate diphosphotransferase (EC 2.7.6.1), encoded by KO02_RS18815. KEGG R01049.
- ATP + 2-keto-3-deoxygluconate <-> ADP + H+ + 2-Keto-3-deoxy-6-phosphogluconate in the cytosol. ATP:2-dehydro-3-deoxy-D-gluconate 6-phosphotransferase (EC 2.7.1.178, 2.7.1.45), encoded by KO02_RS00025. KEGG R01541.
- 2-Keto-3-deoxy-6-phosphogluconate <-> Pyruvate + Glyceraldehyde3-phosphate in the cytosol. 2-dehydro-3-deoxy-D-gluconate-6-phosphate D-glyceraldehyde-3-phosphate-lyase (EC 4.1.2.-, 4.1.2.14), encoded by KO02_RS00030. KEGG R05605.
- Glyceraldehyde3-phosphate + Sedoheptulose7-phosphate <-> D-fructose-6-phosphate + D-Erythrose4-phosphate in the cytosol. sedoheptulose-7-phosphate:D-glyceraldehyde-3-phosphate glyceronetransferase (EC 2.2.1.2), encoded by KO02_RS16475. KEGG R08575.
- ADP + H+ + deoxyribose-5-phosphate <-> ATP + Thyminose in the cytosol. Deoxyribokinase (EC 2.7.1.15), encoded by KO02_RS05445. KEGG R02750.
- H2O + Gluconolactone -> H+ + GLCN in the cytosol. D-Glucono-1,5-lactone lactonohydrolase (EC 3.1.1.17), encoded by KO02_RS17910. KEGG R01519.

Genes: KO02_RS00030, KO02_RS03830, KO02_RS05445, KO02_RS00025, KO02_RS13725, KO02_RS16475, KO02_RS18815, KO02_RS18020, KO02_RS18015, KO02_RS17910